One subsystem of C_beijerinckii_791 (DriesClose/Validation-PaRMMoSaHN), a genome-scale metabolic model of an organism or community that the file does not name: 20 reactions and 3 genes.

- CoA + 3-Oxoadipyl-CoA => Acetyl-CoA + Succinyl-CoA in the cytosol. Succinyl-CoA:acetyl-CoA C-acyltransferase (EC 2.3.1.9, 2.3.1.16), encoded by HFBJIN_02335 or HFBJIN_18645.
- Acetyl-CoA + Propionyl-CoA <=> CoA + 2-Methylacetoacetyl-CoA in the cytosol. acetyl-CoA:propanoyl-CoA 2-C-acetyltransferase (EC 2.3.1.9, 2.3.1.16), encoded by HFBJIN_02335 or HFBJIN_18645.
- Acetyl-CoA + Butyryl-CoA <=> CoA + 3-Oxohexanoyl-CoA in the cytosol. butanoyl-CoA:acetyl-CoA C-butanoyltransferase (EC 2.3.1.9, 2.3.1.16), encoded by HFBJIN_02335 or HFBJIN_18645.
- Acetyl-CoA + Octanoyl-CoA <=> CoA + 3-Oxodecanoyl-CoA in the cytosol. Octanoyl-CoA:acetyl-CoA C-acyltransferase (EC 2.3.1.9, 2.3.1.16), encoded by HFBJIN_02335 or HFBJIN_18645.
- Acetyl-CoA + Myristoyl-CoA <=> CoA + 3-Oxopalmitoyl-CoA in the cytosol. myristoyl-CoA:acetylCoA C-myristoyltransferase (EC 2.3.1.9, 2.3.1.16), encoded by HFBJIN_02335 or HFBJIN_18645.
- Acetyl-CoA + Decanoyl-CoA <=> CoA + 3-Oxododecanoyl-CoA in the cytosol. Decanoyl-CoA:acetyl-CoA C-acyltransferase (EC 2.3.1.9, 2.3.1.16), encoded by HFBJIN_02335 or HFBJIN_18645.
- Acetyl-CoA + Hexanoyl-CoA <=> CoA + 3-Oxooctanoyl-CoA in the cytosol. Hexanoyl-CoA:acetyl-CoA C-acyltransferase (EC 2.3.1.9, 2.3.1.16), encoded by HFBJIN_02335 or HFBJIN_18645.
- CoA + Benzoyl acetyl-CoA <=> H+ + Acetyl-CoA + Benzoyl-CoA in the cytosol. rxn03796 (EC 2.3.1.9, 2.3.1.16), encoded by HFBJIN_02335 or HFBJIN_18645.
- Acetyl-CoA + Acyl-CoA <=> CoA + 3-Oxoacyl-CoA in the cytosol. Acyl-CoA:acetyl-CoA C-acyltransferase (EC 2.3.1.9, 2.3.1.16), encoded by HFBJIN_02335 or HFBJIN_18645.
- Acetyl-CoA + Lauroyl-CoA <=> CoA + 3-Oxotetradecanoyl-CoA in the cytosol. Lauroyl-CoA:acetyl-CoA C-acyltransferase (EC 2.3.1.9, 2.3.1.16), encoded by HFBJIN_02335 or HFBJIN_18645.
- Acetyl-CoA + OPC6-CoA <=> CoA + 3-Oxo-OPC8-CoA in the cytosol. rxn07681 (EC 2.3.1.9, 2.3.1.16), encoded by HFBJIN_02335 or HFBJIN_18645.
- Acetyl-CoA + OPC4-CoA <=> CoA + 3-Oxo-OPC6-CoA in the cytosol. rxn07685 (EC 2.3.1.9, 2.3.1.16), encoded by HFBJIN_02335 or HFBJIN_18645.
- Acetyl-CoA + (+)-7-Isojasmonic acid CoA <=> CoA + 3-Oxo-OPC4-CoA in the cytosol. rxn07689 (EC 2.3.1.9, 2.3.1.16), encoded by HFBJIN_02335 or HFBJIN_18645.
- Acetyl-CoA + (4Z,7Z,10Z,13Z,16Z,19Z)-Docosahexaenoyl-CoA <=> CoA + (6Z,9Z,12Z,15Z,18Z,21Z)-3-Oxotetracosahexa-6,9,12,15,18,21-enoyl-CoA in the cytosol. rxn07727 (EC 2.3.1.9, 2.3.1.16), encoded by HFBJIN_02335 or HFBJIN_18645.
- Acetyl-CoA + (4Z,7Z,10Z,13Z,16Z)-Docosapentaenoyl-CoA <=> CoA + (6Z,9Z,12Z,15Z,18Z)-3-Oxotetracosapenta-6,9,12,15,18-enoyl-CoA in the cytosol. rxn07743 (EC 2.3.1.9, 2.3.1.16), encoded by HFBJIN_02335 or HFBJIN_18645.
- CoA + 7-Methyl-3-oxo-6-octenoyl-CoA <=> Acetyl-CoA + 5-Methylhex-4-enoyl-CoA in the cytosol. 7-methyl-3-oxo-6-octenoyl-CoA:acetyl-CoA C-acyltransferase (EC 2.3.1.9, 2.3.1.16), encoded by HFBJIN_02335 or HFBJIN_18645.
- CoA + 5-Methyl-3-oxo-4-hexenoyl-CoA <=> H+ + Acetyl-CoA + Dimethylacryloyl-CoA in the cytosol. 3-methylcrotonyl-CoA:acetyl-CoA C-acyltransferase (EC 2.3.1.9, 2.3.1.16), encoded by HFBJIN_02335 or HFBJIN_18645.
- NADP + OPC-8:0 <=> H+ + NADPH + 12-OPDA in the cytosol. 8-[(1R,2R)-3-oxo-2-{(Z)-pent-2-enyl}cyclopentyl]octanoate:NADP+ 4-oxidoreductase (EC 1.3.1.42), encoded by HFBJIN_03075.
- CoA + 3alpha,7alpha-Dihydroxy-5beta-24-oxocholestanoyl-CoA => Propionyl-CoA + Chenodeoxyglycocholoyl-CoA in the cytosol. acetyl-CoA C-acyltransferase, putative / 3-ketoacyl-CoA thiolase, putative (EC 2.3.1.9, 2.3.1.16), encoded by HFBJIN_02335 or HFBJIN_18645.
- CoA + 3-Oxostearoyl-CoA => H+ + Acetyl-CoA + Palmitoyl-CoA in the cytosol. 3-ketoacyl-CoA thiolase (EC 2.3.1.9, 2.3.1.16), encoded by HFBJIN_02335 or HFBJIN_18645.

Genes: HFBJIN_02335, HFBJIN_18645, HFBJIN_03075

Subsystem: jasmonic acid biosynthesis